unknown_taxon_SEED_model (freiburgermsu/CommScores): Reactions with no subsystem (part 4 of 4)
Organism: an organism or community that the file does not name
389 reactions and 559 genes.

290. isopentadecanoyl-lipoteichoic acid synthesis (n=24), linked, N-acetylglucosamine substituted, EC 2.7.8.-
   24 UDP-N-acetylglucosamine + Isopentadecanoyllipoteichoic acid (n=24), linked, unsubstituted ⇌ 24 UDP + Isopentadecanoyllipoteichoic acid (n=24), linked, N-acetyl-D-glucosamine  (cytosol)
   Genes: PAr_S19_assembly.RAST.CDS.3413 or PAr_S19_assembly.RAST.CDS.3413_mRNA

291. nitric oxide, NAD(P)H2:oxygen oxidoreductase, EC 1.14.12.17
   NADH + 2 O2 + 2 NO → NAD + H+ + 2 Nitrate  (cytosol)
   Genes: PAr_S19_assembly.RAST.CDS.4536

292. anteisopentadecanoyl-Diacylglycerol kinase, EC 2.7.1.107
   ATP + 1,2-Dianteisopentadecanoyl-sn-glycerol ⇌ ADP + 1,2-dianteisopentadecanoyl-sn-glycerol 3-phosphate  (cytosol)
   Genes: PAr_S19_assembly.RAST.CDS.615 or PAr_S19_assembly.RAST.CDS.615_mRNA

293. anteisopentadecanoyl-phosphatidate cytidylyltransferase, EC 2.7.7.41
   CTP + 1,2-dianteisopentadecanoyl-sn-glycerol 3-phosphate → PPi + H+ + CDP-1,2-dianteisopentadecanoylglycerol  (cytosol)
   Genes: PAr_S19_assembly.RAST.CDS.5987 or PAr_S19_assembly.RAST.CDS.5987_mRNA or PAr_S19_assembly.RAST.CDS.673 or PAr_S19_assembly.RAST.CDS.673_mRNA

294. FMN-dependent monooxygenase (taurine), EC 1.14.14.5
   O2 + Taurine + FMNH2 → H2O + FMN + H+ + Sulfite + Aminoacetaldehyde  (cytosol)
   Genes: PAr_S19_assembly.RAST.CDS.1452 or PAr_S19_assembly.RAST.CDS.1452_mRNA or PAr_S19_assembly.RAST.CDS.3538 or PAr_S19_assembly.RAST.CDS.3538_mRNA

295. aldehyde dehydrogenase (aminoacetaldehyde, NAD)
   H2O + NAD + Aminoacetaldehyde → NADH + Glycine + 2 H+  (cytosol)
   Genes: PAr_S19_assembly.RAST.CDS.1313 or PAr_S19_assembly.RAST.CDS.1313_mRNA or PAr_S19_assembly.RAST.CDS.1517 or PAr_S19_assembly.RAST.CDS.1898 or PAr_S19_assembly.RAST.CDS.1898_mRNA or PAr_S19_assembly.RAST.CDS.1969 or PAr_S19_assembly.RAST.CDS.1969_mRNA or PAr_S19_assembly.RAST.CDS.1982 or PAr_S19_assembly.RAST.CDS.1982_mRNA or PAr_S19_assembly.RAST.CDS.2177 or PAr_S19_assembly.RAST.CDS.2177_mRNA or PAr_S19_assembly.RAST.CDS.2298 or PAr_S19_assembly.RAST.CDS.2298_mRNA or PAr_S19_assembly.RAST.CDS.2420 or PAr_S19_assembly.RAST.CDS.2420_mRNA or PAr_S19_assembly.RAST.CDS.269 or PAr_S19_assembly.RAST.CDS.269_mRNA or PAr_S19_assembly.RAST.CDS.389 or PAr_S19_assembly.RAST.CDS.389_mRNA or PAr_S19_assembly.RAST.CDS.4050 or PAr_S19_assembly.RAST.CDS.4050_mRNA or PAr_S19_assembly.RAST.CDS.4108 or PAr_S19_assembly.RAST.CDS.4108_mRNA or PAr_S19_assembly.RAST.CDS.4779 or PAr_S19_assembly.RAST.CDS.4779_mRNA or PAr_S19_assembly.RAST.CDS.4979 or PAr_S19_assembly.RAST.CDS.4979_mRNA or PAr_S19_assembly.RAST.CDS.4988 or PAr_S19_assembly.RAST.CDS.4988_mRNA or PAr_S19_assembly.RAST.CDS.5085 or PAr_S19_assembly.RAST.CDS.5085_mRNA or PAr_S19_assembly.RAST.CDS.5422 or PAr_S19_assembly.RAST.CDS.5422_mRNA or PAr_S19_assembly.RAST.CDS.5792 or PAr_S19_assembly.RAST.CDS.5792_mRNA

296. 9-methyl-3-oxo-decanoyl-ACP:NADP+ oxidoreductase, EC 1.1.1.0
   NADPH + H+ + 9-methyl-3-oxo-decanoyl-ACP ⇌ NADP + 9-methyl-3-hydroxy-decanoyl-ACP  (cytosol)
   Genes: PAr_S19_assembly.RAST.CDS.234 or PAr_S19_assembly.RAST.CDS.234_mRNA

297. 9-methyl-3-hydroxy-decanoyl-ACP hydro-lyase, EC 4.2.1.0
   9-methyl-3-hydroxy-decanoyl-ACP ⇌ H2O + 9-methyl-trans-dec-2-enoyl-ACP  (cytosol)
   Genes: PAr_S19_assembly.RAST.CDS.2734

298. 9-methyl-trans-dec-2-enoyl-ACP:NAD+ oxidoreductase (A-specific), EC 1.3.1.0
   NADH + H+ + 9-methyl-trans-dec-2-enoyl-ACP → NAD + 9-methyl-decanoyl-ACP  (cytosol)
   Genes: PAr_S19_assembly.RAST.CDS.5404 or PAr_S19_assembly.RAST.CDS.5404_mRNA

299. D mannose 6 phosphate aldose ketose isomerase, EC 5.3.1.8
   D-mannose-6-phosphate ⇌ D-fructose-6-phosphate  (cytosol)
   Genes: PAr_S19_assembly.RAST.CDS.1158 or PAr_S19_assembly.RAST.CDS.3755 or PAr_S19_assembly.RAST.CDS.3755_mRNA or PAr_S19_assembly.RAST.CDS.4295 or PAr_S19_assembly.RAST.CDS.4295_mRNA or PAr_S19_assembly.RAST.CDS.6017 or PAr_S19_assembly.RAST.CDS.6017_mRNA or PAr_S19_assembly.RAST.CDS.836

300. D glucose 6 phosphate aldose ketose isomerase, EC 5.3.1.9
   D-glucose-6-phosphate ⇌ D-fructose-6-phosphate  (cytosol)
   Genes: PAr_S19_assembly.RAST.CDS.5132 or PAr_S19_assembly.RAST.CDS.5132_mRNA

301. DNA synthesis
   0.516638 dATP + 0.516638 dGTP + 0.516638 dCTP + 0.516638 TTP → DNA + 2.06655 PPi  (cytosol)
   Genes: (PAr_S19_assembly.RAST.CDS.1125 or PAr_S19_assembly.RAST.CDS.1125_mRNA) and (PAr_S19_assembly.RAST.CDS.663 or PAr_S19_assembly.RAST.CDS.663_mRNA) and (PAr_S19_assembly.RAST.CDS.3910 or PAr_S19_assembly.RAST.CDS.3910_mRNA) and (PAr_S19_assembly.RAST.CDS.5847 or PAr_S19_assembly.RAST.CDS.5847_mRNA) and (PAr_S19_assembly.RAST.CDS.4082 or PAr_S19_assembly.RAST.CDS.4082_mRNA) and (PAr_S19_assembly.RAST.CDS.5394 or PAr_S19_assembly.RAST.CDS.5394_mRNA) and (PAr_S19_assembly.RAST.CDS.3319 or PAr_S19_assembly.RAST.CDS.3319_mRNA) and (PAr_S19_assembly.RAST.CDS.3981 or PAr_S19_assembly.RAST.CDS.3981_mRNA) and (PAr_S19_assembly.RAST.CDS.794 or PAr_S19_assembly.RAST.CDS.794_mRNA) and (PAr_S19_assembly.RAST.CDS.4658 or PAr_S19_assembly.RAST.CDS.4658_mRNA) and (PAr_S19_assembly.RAST.CDS.123 or PAr_S19_assembly.RAST.CDS.123_mRNA) and (PAr_S19_assembly.RAST.CDS.3903 or PAr_S19_assembly.RAST.CDS.3903_mRNA) and (PAr_S19_assembly.RAST.CDS.3387 or PAr_S19_assembly.RAST.CDS.3387_mRNA) and (PAr_S19_assembly.RAST.CDS.2772 or PAr_S19_assembly.RAST.CDS.2772_mRNA) and (PAr_S19_assembly.RAST.CDS.1642 or PAr_S19_assembly.RAST.CDS.1642_mRNA) and (PAr_S19_assembly.RAST.CDS.1128 or PAr_S19_assembly.RAST.CDS.1128_mRNA) and (PAr_S19_assembly.RAST.CDS.1127 or PAr_S19_assembly.RAST.CDS.1127_mRNA) and (PAr_S19_assembly.RAST.CDS.3612 or PAr_S19_assembly.RAST.CDS.3612_mRNA) and (PAr_S19_assembly.RAST.CDS.122 or PAr_S19_assembly.RAST.CDS.122_mRNA)

302. Lysophospholipase L2 (2-acylglycerophosphoethanolamine, n-C14:1), EC 3.1.1.5
   H2O + 2-Acyl-sn-glycero-3-phosphoethanolamine tetradec-7-enoyl → H+ + Glycerophosphoethanolamine + tetradecenoate  (cytosol)
   Genes: PAr_S19_assembly.RAST.CDS.1470 or PAr_S19_assembly.RAST.CDS.1470_mRNA or PAr_S19_assembly.RAST.CDS.2591

303. ATP:5-dehydro-2-deoxy-D-gluconate 6-phosphotransferase
   ATP + DKH → ADP + H+ + DKHP  (cytosol)
   Genes: (PAr_S19_assembly.RAST.CDS.2340 or PAr_S19_assembly.RAST.CDS.2340_mRNA) or PAr_S19_assembly.RAST.CDS.2342

304. FACOAL140(ISO), EC 6.2.1.3
   ATP + CoA + fa1 → PPi + AMP + fa1coa  (cytosol)
   Genes: PAr_S19_assembly.RAST.CDS.2048 or PAr_S19_assembly.RAST.CDS.2048_mRNA or PAr_S19_assembly.RAST.CDS.2426 or PAr_S19_assembly.RAST.CDS.2426_mRNA or PAr_S19_assembly.RAST.CDS.2592 or PAr_S19_assembly.RAST.CDS.2592_mRNA or PAr_S19_assembly.RAST.CDS.2593 or PAr_S19_assembly.RAST.CDS.2593_mRNA or PAr_S19_assembly.RAST.CDS.2741 or PAr_S19_assembly.RAST.CDS.2741_mRNA

305. murein D,D-endopeptidase (murein3px4p) (periplasm)
   H2O + two disacharide linked murein units, tripeptide crosslinked tetrapeptide (A2pm->D-ala) (middle of chain) ⇌ two linked disacharide tetrapeptide and tripeptide murein units (uncrosslinked, middle of chain)  (cytosol)
   Genes: PAr_S19_assembly.RAST.CDS.4457 or PAr_S19_assembly.RAST.CDS.4457_mRNA

306. malonate carboxy lyase biotin independentbiotin dependent, EC 4.1.1.88, 4.1.1.89
   H+ + Malonate → CO2 + Acetate  (cytosol)
   Genes: (PAr_S19_assembly.RAST.CDS.1565 or PAr_S19_assembly.RAST.CDS.1565_mRNA) and (PAr_S19_assembly.RAST.CDS.1563 or PAr_S19_assembly.RAST.CDS.1563_mRNA) and (PAr_S19_assembly.RAST.CDS.1566 or PAr_S19_assembly.RAST.CDS.1566_mRNA) and (PAr_S19_assembly.RAST.CDS.1567 or PAr_S19_assembly.RAST.CDS.1567_mRNA)

307. Glycolate oxidase
   Glycolate + Ubiquinone-8 → Glyoxalate + Ubiquinol-8  (cytosol)
   Genes: PAr_S19_assembly.RAST.CDS.5013 and PAr_S19_assembly.RAST.CDS.5011 and PAr_S19_assembly.RAST.CDS.5012

308. N,N-dimethyl-1,4-phenylenediamine, aniline:NADP+ oxidoreductase, EC 1.7.1.6
   2 NADP + Aniline + p-Amino-N,N-dimethylaniline ⇌ 2 NADPH + 2 H+ + Methyl yellow  (cytosol)
   Genes: PAr_S19_assembly.RAST.CDS.3119

309. FMNH2-dependent monooxygenase (ethanesulfonate)
   O2 + FMNH2 + ethanesulfonate → H2O + FMN + H+ + Acetaldehyde + Sulfite  (cytosol)
   Genes: PAr_S19_assembly.RAST.CDS.1452 or PAr_S19_assembly.RAST.CDS.1452_mRNA or PAr_S19_assembly.RAST.CDS.3538 or PAr_S19_assembly.RAST.CDS.3538_mRNA

310. nitric oxide, NADPH2:oxygen oxidoreductase, EC 1.14.12.17
   NADPH + 2 O2 + 2 NO → NADP + H+ + 2 Nitrate  (cytosol)
   Genes: PAr_S19_assembly.RAST.CDS.4536

311. 4-methyl-trans-pent-2-enoyl-ACP:NAD+ oxidoreductase (A-specific), EC 1.3.1.0
   NADH + H+ + 4-methyl-trans-pent-2-enoyl-ACP → NAD + 4-methyl-pentanoyl-ACP  (cytosol)
   Genes: PAr_S19_assembly.RAST.CDS.5404 or PAr_S19_assembly.RAST.CDS.5404_mRNA

312. 12-methyl-trans-tridec-2-enoyl-ACP:NAD+ oxidoreductase (A-specific), EC 1.3.1.0
   NADH + H+ + 12-methyl-trans-tridec-2-enoyl-ACP → NAD + 12-methyl-tridecanoyl-ACP  (cytosol)
   Genes: PAr_S19_assembly.RAST.CDS.5404 or PAr_S19_assembly.RAST.CDS.5404_mRNA

313. FACOAL170(ISO), EC 6.2.1.3
   ATP + CoA + fa11 → PPi + AMP + fa11coa  (cytosol)
   Genes: PAr_S19_assembly.RAST.CDS.2048 or PAr_S19_assembly.RAST.CDS.2048_mRNA or PAr_S19_assembly.RAST.CDS.2426 or PAr_S19_assembly.RAST.CDS.2426_mRNA or PAr_S19_assembly.RAST.CDS.2592 or PAr_S19_assembly.RAST.CDS.2592_mRNA or PAr_S19_assembly.RAST.CDS.2593 or PAr_S19_assembly.RAST.CDS.2593_mRNA or PAr_S19_assembly.RAST.CDS.2741 or PAr_S19_assembly.RAST.CDS.2741_mRNA

314. Lysophospholipase L1 (2-acylglycerophosphoethanolamine, n-C18:0) (periplasm), EC 3.1.1.5
   H2O + H+ + L-2-Lysophosphatidylethanolamine → Glycerophosphoethanolamine + ocdca  (cytosol)
   Genes: PAr_S19_assembly.RAST.CDS.1470 or PAr_S19_assembly.RAST.CDS.1470_mRNA or PAr_S19_assembly.RAST.CDS.2591

315. stearoyl-lipoteichoic acid synthesis (n=24), linked, N-acetylglucosamine substituted, EC 2.7.8.-
   24 UDP-N-acetylglucosamine + Stearoyllipoteichoic acid (n=24), linked, unsubstituted ⇌ 24 UDP + Stearoyllipoteichoic acid (n=24), linked, N-acetyl-D-glucosamine  (cytosol)
   Genes: PAr_S19_assembly.RAST.CDS.3413 or PAr_S19_assembly.RAST.CDS.3413_mRNA

316. FACOAL150(ISO), EC 6.2.1.3
   ATP + CoA + fa3 → PPi + AMP + fa3coa  (cytosol)
   Genes: PAr_S19_assembly.RAST.CDS.2048 or PAr_S19_assembly.RAST.CDS.2048_mRNA or PAr_S19_assembly.RAST.CDS.2426 or PAr_S19_assembly.RAST.CDS.2426_mRNA or PAr_S19_assembly.RAST.CDS.2592 or PAr_S19_assembly.RAST.CDS.2592_mRNA or PAr_S19_assembly.RAST.CDS.2593 or PAr_S19_assembly.RAST.CDS.2593_mRNA or PAr_S19_assembly.RAST.CDS.2741 or PAr_S19_assembly.RAST.CDS.2741_mRNA

317. 3-Hydroxy-2-methylpropanoate:NAD+ oxidoreductase, EC 1.1.1.31
   NAD + 3-Hydroxyisobutyrate ⇌ NADH + H+ + 3-Oxo-2-methylpropanoate  (cytosol)
   Genes: PAr_S19_assembly.RAST.CDS.5477 or PAr_S19_assembly.RAST.CDS.5477_mRNA or PAr_S19_assembly.RAST.CDS.6179 or PAr_S19_assembly.RAST.CDS.6179_mRNA

318. 2-Methyl-3-oxopropanoate:NAD+ oxidoreductase (CoA-propanoylating), EC 1.2.1.27
   NAD + CoA + 3-Oxo-2-methylpropanoate ⇌ NADH + CO2 + Propionyl-CoA  (cytosol)
   Genes: PAr_S19_assembly.RAST.CDS.5476 or PAr_S19_assembly.RAST.CDS.5476_mRNA or PAr_S19_assembly.RAST.CDS.6180 or PAr_S19_assembly.RAST.CDS.6180_mRNA

319. Dihydrolipoamide:NAD+ oxidoreductase, EC 1.8.1.4
   NAD + Dihydrolipoamide ⇌ NADH + H+ + Lipoamide  (cytosol)
   Genes: (PAr_S19_assembly.RAST.CDS.2198 or PAr_S19_assembly.RAST.CDS.2198_mRNA) or (PAr_S19_assembly.RAST.CDS.1170 or PAr_S19_assembly.RAST.CDS.1170_mRNA) or (PAr_S19_assembly.RAST.CDS.6288 or PAr_S19_assembly.RAST.CDS.6288_mRNA)

320. isohexadecanoyl-lipoteichoic acid synthesis (n=24), linked, N-acetylglucosamine substituted, EC 2.7.8.-
   24 UDP-N-acetylglucosamine + Isohexadecanoyllipoteichoic acid (n=24), linked, unsubstituted ⇌ 24 UDP + Isohexadecanoyllipoteichoic acid (n=24), linked, N-acetyl-D-glucosamine  (cytosol)
   Genes: PAr_S19_assembly.RAST.CDS.3413 or PAr_S19_assembly.RAST.CDS.3413_mRNA

321. Lysophospholipase L2 (2-acylglycerophosphotidate, n-C14:1), EC 3.1.1.5
   H2O + 2-tetradec-7-enoyl-sn-glycerol 3-phosphate → 2 H+ + Glycerol-3-phosphate + tetradecenoate  (cytosol)
   Genes: PAr_S19_assembly.RAST.CDS.1470 or PAr_S19_assembly.RAST.CDS.1470_mRNA or PAr_S19_assembly.RAST.CDS.2591

322. murein D,D-endopeptidase (murein4px4px4p) (periplasm)
   H2O + three disacharide linked murein units (tetrapeptide crosslinked tetrapeptide (A2pm->D-ala) & tetrapeptide corsslinked tetrapeptide (A2pm->D-ala)) (middle of chain) ⇌ three disacharide linked murein units (tetrapeptide crosslinked tetrapeptide (A2pm->D-ala), one uncrosslinked tetrapaptide) (middle of chain)  (cytosol)
   Genes: PAr_S19_assembly.RAST.CDS.3894 or PAr_S19_assembly.RAST.CDS.3894_mRNA or PAr_S19_assembly.RAST.CDS.4075 or PAr_S19_assembly.RAST.CDS.4075_mRNA

323. murein D,D-endopeptidase (murein5px4p) (periplasm)
   H2O + two disacharide linked murein units, pentapeptide crosslinked tetrapeptide (A2pm->D-ala) (middle of chain) ⇌ two linked disacharide pentapeptide and tetrapeptide murein units (uncrosslinked, middle of chain)  (cytosol)
   Genes: PAr_S19_assembly.RAST.CDS.4457 or PAr_S19_assembly.RAST.CDS.4457_mRNA

324. diacylglycerol kinase (n-C12:0), EC 2.7.1.107
   ATP + 1,2-Diacyl-sn-glycerol didodecanoyl → ADP + 1,2-didodecanoyl-sn-glycerol 3-phosphate  (cytosol)
   Genes: PAr_S19_assembly.RAST.CDS.615 or PAr_S19_assembly.RAST.CDS.615_mRNA

325. CDP-diacylglycerol synthetase (n-C12:0), EC 2.7.7.41
   CTP + 1,2-didodecanoyl-sn-glycerol 3-phosphate → PPi + H+ + CDP-1,2-didodecanoylglycerol  (cytosol)
   Genes: PAr_S19_assembly.RAST.CDS.5987 or PAr_S19_assembly.RAST.CDS.5987_mRNA or PAr_S19_assembly.RAST.CDS.673 or PAr_S19_assembly.RAST.CDS.673_mRNA

326. FMNH2-dependent monooxygenase, EC 1.14.14.5
   O2 + FMNH2 + Isethionate → H2O + FMN + H+ + Sulfite + Glycolaldehyde  (cytosol)
   Genes: PAr_S19_assembly.RAST.CDS.1452 or PAr_S19_assembly.RAST.CDS.1452_mRNA or PAr_S19_assembly.RAST.CDS.3538 or PAr_S19_assembly.RAST.CDS.3538_mRNA

327. 6-methyl-3-oxo-heptanoyl-ACP:NADP+ oxidoreductase, EC 1.1.1.0
   NADPH + H+ + 6-methyl-3-oxo-heptanoyl-ACP ⇌ NADP + 6-methyl-3-hydroxy-heptanoyl-ACP  (cytosol)
   Genes: PAr_S19_assembly.RAST.CDS.234 or PAr_S19_assembly.RAST.CDS.234_mRNA

328. Gp4G hydrolase
   H2O + GppppG ⇌ 2 GDP  (cytosol)
   Genes: PAr_S19_assembly.RAST.CDS.5858 or PAr_S19_assembly.RAST.CDS.5858_mRNA

329. 8-methyl-trans-non-2-enoyl-ACP:NAD+ oxidoreductase (A-specific), EC 1.3.1.0
   NADH + H+ + 8-methyl-trans-non-2-enoyl-ACP → NAD + 8-methyl-nonanoyl-ACP  (cytosol)
   Genes: PAr_S19_assembly.RAST.CDS.5404 or PAr_S19_assembly.RAST.CDS.5404_mRNA

330. Undecaprenyl-diphospho-N-acetylmuramoyl-(N-acetylglucosamine)-, EC 6.3.1.2
   ATP + NH3 + Undecaprenyl-diphospho-N-acetylmuramoyl--N-acetylglucosamine-L-ala-D-glu-meso-2-6-diaminopimeloyl-D-ala-D-ala → ADP + Phosphate + H+ + Undecaprenyl-diphospho-N-acetylmuramoyl-(N-acetylglucosamine)-L-alanyl-D-glutaminyl-meso-2,6-diaminopimeloyl-D-alanyl-D-alanine  (cytosol)
   Genes: PAr_S19_assembly.RAST.CDS.2827 or PAr_S19_assembly.RAST.CDS.2827_mRNA

331. mRNA synthesis
   0.524496 ATP + 0.644609 GTP + 0.400378 CTP + 0.432409 UTP → mRNA + 2.00189 PPi  (cytosol)
   Genes: (PAr_S19_assembly.RAST.CDS.5550 or PAr_S19_assembly.RAST.CDS.5550_mRNA) and (PAr_S19_assembly.RAST.CDS.5846 or PAr_S19_assembly.RAST.CDS.5846_mRNA) and PAr_S19_assembly.RAST.CDS.3368 and (PAr_S19_assembly.RAST.CDS.3975 or PAr_S19_assembly.RAST.CDS.3975_mRNA) and (PAr_S19_assembly.RAST.CDS.3943 or PAr_S19_assembly.RAST.CDS.3943_mRNA or PAr_S19_assembly.RAST.CDS.3944 or PAr_S19_assembly.RAST.CDS.3944_mRNA) and (PAr_S19_assembly.RAST.CDS.1130 or PAr_S19_assembly.RAST.CDS.1130_mRNA) and (PAr_S19_assembly.RAST.CDS.787 or PAr_S19_assembly.RAST.CDS.787_mRNA)

332. acyl-CoA dehydrogenase (dodecanoyl-CoA)
   NADH + H+ + (2E)-Dodecenoyl-CoA → NAD + Lauroyl-CoA  (cytosol)
   Genes: PAr_S19_assembly.RAST.CDS.6111 or PAr_S19_assembly.RAST.CDS.6111_mRNA

333. Maltodextrin phosphorylase (maltohexaose)
   Phosphate + Maltohexaose ⇌ Glucose-1-phosphate + Maltopentaose  (cytosol)
   Genes: PAr_S19_assembly.RAST.CDS.2823 or PAr_S19_assembly.RAST.CDS.2823_mRNA

334. Maltodextrin phosphorylase (maltopentaose)
   Phosphate + Maltopentaose ⇌ Glucose-1-phosphate + Maltotetraose  (cytosol)
   Genes: PAr_S19_assembly.RAST.CDS.2823 or PAr_S19_assembly.RAST.CDS.2823_mRNA

335. 1 4 alpha glucan branching enzyme
   Phosphate + Glycogen ⇌ Glucose-1-phosphate + glycogen(n-1)  (cytosol)
   Genes: PAr_S19_assembly.RAST.CDS.2823 or PAr_S19_assembly.RAST.CDS.2823_mRNA

336. glycogen synthase (ADPGlc), EC 2.4.1.21
   ADPglucose + glycogen(n-1) ⇌ ADP + Glycogen  (cytosol)
   Genes: PAr_S19_assembly.RAST.CDS.3693 or PAr_S19_assembly.RAST.CDS.3693_mRNA

337. 3-hydroxyacyl-[acyl-carrier-protein] dehydratase (n-C14:1), EC 4.2.1.61
   (R)-3-hydroxy-cis-myristol-7-eoyl-[acyl-carrier protein] ⇌ H2O + trans-3-cis-7-myristoleoyl-[acyl-carrier protein]  (cytosol)
   Genes: PAr_S19_assembly.RAST.CDS.2734 or (PAr_S19_assembly.RAST.CDS.667 or PAr_S19_assembly.RAST.CDS.667_mRNA)

338. 8-methyl-3-oxo-decanoyl-ACP:NADP+ oxidoreductase, EC 1.1.1.0
   NADPH + H+ + 8-methyl-3-oxo-decanoyl-ACP ⇌ NADP + 8-methyl-3-hydroxy-decanoyl-ACP  (cytosol)
   Genes: PAr_S19_assembly.RAST.CDS.234 or PAr_S19_assembly.RAST.CDS.234_mRNA

339. 8-methyl-3-hydroxy-decanoyl-ACP hydro-lyase, EC 4.2.1.0
   8-methyl-3-hydroxy-decanoyl-ACP ⇌ H2O + 8-methyl-trans-dec-2-enoyl-ACP  (cytosol)
   Genes: PAr_S19_assembly.RAST.CDS.2734

340. 8-methyl-trans-dec-2-enoyl-ACP:NAD+ oxidoreductase (A-specific), EC 1.3.1.0
   NADH + H+ + 8-methyl-trans-dec-2-enoyl-ACP → NAD + 8-methyl-decanoyl-ACP  (cytosol)
   Genes: PAr_S19_assembly.RAST.CDS.5404 or PAr_S19_assembly.RAST.CDS.5404_mRNA

341. Acetamide amidohydrolase, EC 3.5.1.4
   H2O + Acetamide → NH3 + Acetate  (cytosol)
   Genes: PAr_S19_assembly.RAST.CDS.4600 or PAr_S19_assembly.RAST.CDS.4600_mRNA or PAr_S19_assembly.RAST.CDS.5653 or PAr_S19_assembly.RAST.CDS.5653_mRNA or PAr_S19_assembly.RAST.CDS.5839

342. 4-methyl-3-oxo-hexanoyl-ACP:NADP+ oxidoreductase, EC 1.1.1.0
   NADPH + H+ + 4-methyl-3-oxo-hexanoyl-ACP ⇌ NADP + 4-methyl-3-hydroxy-hexanoyl-ACP  (cytosol)
   Genes: PAr_S19_assembly.RAST.CDS.234 or PAr_S19_assembly.RAST.CDS.234_mRNA

343. 4-methyl-3-hydroxy-hexanoyl-ACP hydro-lyase, EC 4.2.1.0
   4-methyl-3-hydroxy-hexanoyl-ACP ⇌ H2O + 4-methyl-trans-hex-2-enoyl-ACP  (cytosol)
   Genes: PAr_S19_assembly.RAST.CDS.2734 or (PAr_S19_assembly.RAST.CDS.667 or PAr_S19_assembly.RAST.CDS.667_mRNA)

344. 4-methyl-trans-hex-2-enoyl-ACP:NAD+ oxidoreductase (A-specific), EC 1.3.1.0
   NADH + H+ + 4-methyl-trans-hex-2-enoyl-ACP → NAD + 4-methyl-hexanoyl-ACP  (cytosol)
   Genes: PAr_S19_assembly.RAST.CDS.5404 or PAr_S19_assembly.RAST.CDS.5404_mRNA

345. myristoyl-lipoteichoic acid synthesis (n=24), linked, N-acetylglucosamine substituted, EC 2.7.8.-
   24 UDP-N-acetylglucosamine + Myristoyllipoteichoic acid (n=24), linked, unsubstituted ⇌ 24 UDP + Myristoyllipoteichoic acid (n=24), linked, N-acetyl-D-glucosamine  (cytosol)
   Genes: PAr_S19_assembly.RAST.CDS.3413 or PAr_S19_assembly.RAST.CDS.3413_mRNA

346. protein dithiol NADP plus oxidoreductase, EC 1.8.1.8
   NADP + Protein dithiol ⇌ NADPH + H+ + Protein disulfide  (cytosol)
   Genes: PAr_S19_assembly.RAST.CDS.3520 or PAr_S19_assembly.RAST.CDS.3520_mRNA or PAr_S19_assembly.RAST.CDS.5278 or PAr_S19_assembly.RAST.CDS.5278_mRNA

347. 4-amino-2-methyl-5-phosphomethylpyrimidine synthetase
   H2O + NAD + AIR ⇌ NADH + 2 Formate + 4 H+ + 4-Amino-5-phosphomethyl-2-methylpyrimidine  (cytosol)
   Genes: PAr_S19_assembly.RAST.CDS.4224 or PAr_S19_assembly.RAST.CDS.4224_mRNA

348. isotetradecanoyl-Diacylglycerol kinase, EC 2.7.1.107
   ATP + 1,2-Diisotetradecanoyl-sn-glycerol ⇌ ADP + 1,2-diisotetradecanoyl-sn-glycerol 3-phosphate  (cytosol)
   Genes: PAr_S19_assembly.RAST.CDS.615 or PAr_S19_assembly.RAST.CDS.615_mRNA

349. isotetradecanoyl-phosphatidate cytidylyltransferase, EC 2.7.7.41
   CTP + 1,2-diisotetradecanoyl-sn-glycerol 3-phosphate → PPi + H+ + CDP-1,2-diisotetradecanoylglycerol  (cytosol)
   Genes: PAr_S19_assembly.RAST.CDS.5987 or PAr_S19_assembly.RAST.CDS.5987_mRNA or PAr_S19_assembly.RAST.CDS.673 or PAr_S19_assembly.RAST.CDS.673_mRNA

350. Methylamine:(acceptor) oxidoreductase (deaminating), EC 1.4.99.3
   H2O + Methanamine → NH3 + Formaldehyde + 2 H+  (cytosol)
   Genes: (PAr_S19_assembly.RAST.CDS.4718 or PAr_S19_assembly.RAST.CDS.4718_mRNA) or (PAr_S19_assembly.RAST.CDS.4721 or PAr_S19_assembly.RAST.CDS.4721_mRNA)

351. 10-methyl-3-oxo-dodecanoyl-ACP:NADP+ oxidoreductase, EC 1.1.1.0
   NADPH + H+ + 10-methyl-3-oxo-dodecanoyl-ACP ⇌ NADP + 10-methyl-3-hydroxy-dodecanoyl-ACP  (cytosol)
   Genes: PAr_S19_assembly.RAST.CDS.234 or PAr_S19_assembly.RAST.CDS.234_mRNA

352. 10-methyl-3-hydroxy-dodecanoyl-ACP hydro-lyase, EC 4.2.1.0
   10-methyl-3-hydroxy-dodecanoyl-ACP ⇌ H2O + 10-methyl-trans-dodec-2-enoyl-ACP  (cytosol)
   Genes: PAr_S19_assembly.RAST.CDS.2734 or (PAr_S19_assembly.RAST.CDS.667 or PAr_S19_assembly.RAST.CDS.667_mRNA)

353. 10-methyl-trans-dodec-2-enoyl-ACP:NAD+ oxidoreductase (A-specific), EC 1.3.1.0
   NADH + H+ + 10-methyl-trans-dodec-2-enoyl-ACP → NAD + 10-methyl-dodecanoyl-ACP  (cytosol)
   Genes: PAr_S19_assembly.RAST.CDS.5404 or PAr_S19_assembly.RAST.CDS.5404_mRNA

354. 12-methyl-3-oxo-tridecanoyl-ACP:NADP+ oxidoreductase, EC 1.1.1.0
   NADPH + H+ + 12-methyl-3-oxo-tridecanoyl-ACP ⇌ NADP + 12-methyl-3-hydroxy-tridecanoyl-ACP  (cytosol)
   Genes: PAr_S19_assembly.RAST.CDS.234 or PAr_S19_assembly.RAST.CDS.234_mRNA

355. isotetradecanoyl-lipoteichoic acid synthesis (n=24), linked, N-acetylglucosamine substituted, EC 2.7.8.-
   24 UDP-N-acetylglucosamine + Isotetradecanoyllipoteichoic acid (n=24), linked, unsubstituted ⇌ 24 UDP + Isotetradecanoyllipoteichoic acid (n=24), linked, N-acetyl-D-glucosamine  (cytosol)
   Genes: PAr_S19_assembly.RAST.CDS.3413 or PAr_S19_assembly.RAST.CDS.3413_mRNA

356. polyphosphate kinase, EC 2.7.4.1
   ATP + PPi + H+ ⇌ ADP + Triphosphate  (cytosol)
   Genes: PAr_S19_assembly.RAST.CDS.1402 or PAr_S19_assembly.RAST.CDS.1402_mRNA

357. Triphosphate phosphohydrolase, EC 3.6.1.1, 3.6.1.25
   H2O + Triphosphate → Phosphate + PPi + 2 H+  (cytosol)
   Genes: PAr_S19_assembly.RAST.CDS.1442 or PAr_S19_assembly.RAST.CDS.1442_mRNA

358. adenylate kinase (Inorganic triphosphate)
   AMP + Triphosphate ⇌ ADP + PPi  (cytosol)
   Genes: PAr_S19_assembly.RAST.CDS.709 or PAr_S19_assembly.RAST.CDS.709_mRNA

359. rxn42230_c0, EC 2.5.1.17
   2 ATP + Reduced-Flavoproteins + 2 Cbi(II) ⇌ 3 H+ + 2 Triphosphate + 2 Adenosyl cobinamide + Oxidized-Flavoproteins  (cytosol)
   Genes: PAr_S19_assembly.RAST.CDS.6314 or (PAr_S19_assembly.RAST.CDS.2523 or PAr_S19_assembly.RAST.CDS.2523_mRNA)

360. Nucleoside triphosphate pyrophosphorylase (dttp), EC 3.6.1.-
   H2O + TTP → PPi + 2 H+ + dTMP  (cytosol)
   Genes: PAr_S19_assembly.RAST.CDS.2730 or PAr_S19_assembly.RAST.CDS.2730_mRNA

361. Ferrocytochrome-c:hydrogen-peroxide oxidoreductase, EC 1.11.1.5
   H2O2 + 2 H+ + 2 Cytochrome c2+ ⇌ 2 H2O + 2 Cytochrome c3+  (cytosol)
   Genes: PAr_S19_assembly.RAST.CDS.5649 or PAr_S19_assembly.RAST.CDS.5649_mRNA

362. diacylglycerol kinase (n-C14:0), EC 2.7.1.107
   ATP + 1,2-Diacyl-sn-glycerol ditetradecanoyl → ADP + 1,2-ditetradecanoyl-sn-glycerol 3-phosphate  (cytosol)
   Genes: PAr_S19_assembly.RAST.CDS.615 or PAr_S19_assembly.RAST.CDS.615_mRNA

363. Amylomaltase (maltohexaose), EC 2.4.1.25
   Maltose + Maltohexaose ⇌ D-Glucose + Maltoheptaose  (cytosol)
   Genes: PAr_S19_assembly.RAST.CDS.3695 or PAr_S19_assembly.RAST.CDS.3695_mRNA

364. D glucose aldose ketose isomerase, EC 5.3.1.5
   D-Glucose ⇌ D-Fructose  (cytosol)
   Genes: PAr_S19_assembly.RAST.CDS.5441

365. ATP:D-fructose 6-phosphotransferase, EC 2.7.1.1, 2.7.1.4
   ATP + D-Fructose → ADP + H+ + D-fructose-6-phosphate  (cytosol)
   Genes: PAr_S19_assembly.RAST.CDS.3203 or PAr_S19_assembly.RAST.CDS.3203_mRNA or PAr_S19_assembly.RAST.CDS.3609 or PAr_S19_assembly.RAST.CDS.3609_mRNA

366. 4-(phosphonooxy)threonine:NAD oxidoreductase, EC 1.1.1.262
   NAD + 4-(Phosphonooxy)-threonine → NADH + CO2 + 3-Amino-2-oxopropyl phosphate  (cytosol)
   Genes: PAr_S19_assembly.RAST.CDS.2886 or PAr_S19_assembly.RAST.CDS.2886_mRNA or PAr_S19_assembly.RAST.CDS.5861 or PAr_S19_assembly.RAST.CDS.5861_mRNA

367. diacylglycerol kinase (n-C16:1), EC 2.7.1.107
   ATP + 1,2-Diacyl-sn-glycerol dihexadec-9-enoyl → ADP + 1,2-dihexadec-9-enoyl-sn-glycerol 3-phosphate  (cytosol)
   Genes: PAr_S19_assembly.RAST.CDS.615 or PAr_S19_assembly.RAST.CDS.615_mRNA

368. CDP-diacylglycerol synthetase (n-C16:1), EC 2.7.7.41
   CTP + 1,2-dihexadec-9-enoyl-sn-glycerol 3-phosphate → PPi + H+ + CDP-1,2-dihexadec-9-enoylglycerol  (cytosol)
   Genes: PAr_S19_assembly.RAST.CDS.5987 or PAr_S19_assembly.RAST.CDS.5987_mRNA or PAr_S19_assembly.RAST.CDS.673 or PAr_S19_assembly.RAST.CDS.673_mRNA

369. Ferredoxin:NADP+ oxidoreductase, EC 1.18.1.2
   NADPH + 2 Oxidizedferredoxin → NADP + H+ + 2 Reducedferredoxin  (cytosol)
   Genes: PAr_S19_assembly.RAST.CDS.5217 or PAr_S19_assembly.RAST.CDS.613

370. 4 amino 4 deoxy alpha L arabinopyranosyl ditrans octacis undecaprenyl phosphate lipid IVA 4 amino 4 deoxy beta L arabinopyranosyltransferase, EC 2.4.2.43
   Lipid IV(A) + Undecaprenyl phosphate alpha-L-Ara4N ⇌ (2Z,6Z,10Z,14Z,18Z,22Z,26Z,30Z,34E,38E)-3,7,11,15,19,23,27,31,35,39,43-undecamethyltetratetraconta-2,6,10,14,18,22,26,30,34,38,42-undecaen-1-yl phosphate + Lipid IIA  (cytosol)
   Genes: PAr_S19_assembly.RAST.CDS.6135 or PAr_S19_assembly.RAST.CDS.6145

371. trans,trans,cis-geranylgeranyl-diphosphate:isopentenyl-diphosphategeranylgeranylcistransferase, EC 2.5.1.-, 2.5.1.31
   Isopentenyldiphosphate + trans,trans,cis-Geranylgeranyl diphosphate → PPi + H+ + ditrans,dicis-Pentaprenyl diphosphate  (cytosol)
   Genes: PAr_S19_assembly.RAST.CDS.674 or PAr_S19_assembly.RAST.CDS.674_mRNA

372. ditrans,dicis-pentaprenyl-diphosphate:isopentenyl-diphosphatepentaprenylcistransferase, EC 2.5.1.-, 2.5.1.31
   Isopentenyldiphosphate + ditrans,dicis-Pentaprenyl diphosphate → PPi + H+ + ditrans,tricis-Hexaprenyl diphosphate  (cytosol)
   Genes: PAr_S19_assembly.RAST.CDS.674 or PAr_S19_assembly.RAST.CDS.674_mRNA

373. ditrans,tricis-hexaprenyl-diphosphate:isopentenyl-diphosphatehexaprenylcistransferase, EC 2.5.1.-, 2.5.1.31
   Isopentenyldiphosphate + ditrans,tricis-Hexaprenyl diphosphate → PPi + H+ + ditrans,tetracis-Heptaprenyl diphosphate  (cytosol)
   Genes: PAr_S19_assembly.RAST.CDS.674 or PAr_S19_assembly.RAST.CDS.674_mRNA

374. ditrans,tetracis-heptaprenyl-diphosphate:isopentenyl-diphosphateheptaprenylcistransferase, EC 2.5.1.-, 2.5.1.31
   Isopentenyldiphosphate + ditrans,tetracis-Heptaprenyl diphosphate → PPi + H+ + ditrans,pentacis-Octaprenyl diphosphate  (cytosol)
   Genes: PAr_S19_assembly.RAST.CDS.674 or PAr_S19_assembly.RAST.CDS.674_mRNA

375. ditrans,pentacis-octaprenyl-diphosphate:isopentenyl-diphosphateoctaprenylcistransferase, EC 2.5.1.-, 2.5.1.31
   Isopentenyldiphosphate + ditrans,pentacis-Octaprenyl diphosphate → PPi + H+ + ditrans,hexacis-Nonaprenyl diphosphate  (cytosol)
   Genes: PAr_S19_assembly.RAST.CDS.674 or PAr_S19_assembly.RAST.CDS.674_mRNA

376. ditrans,hexacis-nonaprenyl-diphosphate:isopentenyl-diphosphatenonaprenylcistransferase, EC 2.5.1.-, 2.5.1.31
   Isopentenyldiphosphate + ditrans,hexacis-Nonaprenyl diphosphate → PPi + H+ + all trans Decaprenyl diphosphate  (cytosol)
   Genes: PAr_S19_assembly.RAST.CDS.674 or PAr_S19_assembly.RAST.CDS.674_mRNA

377. di trans poly cis decaprenyl diphosphate isopentenyl diphosphate undecaprenylcistransferase, EC 2.5.1.-, 2.5.1.31
   Isopentenyldiphosphate + all trans Decaprenyl diphosphate → PPi + H+ + Bactoprenyl diphosphate  (cytosol)
   Genes: PAr_S19_assembly.RAST.CDS.674 or PAr_S19_assembly.RAST.CDS.674_mRNA

378. enterochelin synthase
   3 (2,3-Dihydroxybenzoyl)adenylate + 3 (L-Seryl)adenylate ⇌ 6 AMP + 9 H+ + Enterobactin  (cytosol)
   Genes: PAr_S19_assembly.RAST.CDS.2702

379. sul00008 c
   L-Lactate + DsrC-disulfide-form → DsrC-L-Cysteine + Pyruvate  (cytosol)
   Genes: (PAr_S19_assembly.RAST.CDS.5523 or PAr_S19_assembly.RAST.CDS.5523_mRNA) and (PAr_S19_assembly.RAST.CDS.5524 or PAr_S19_assembly.RAST.CDS.5524_mRNA) and (PAr_S19_assembly.RAST.CDS.5522 or PAr_S19_assembly.RAST.CDS.5522_mRNA)

380. Flavodoxin NADP plus reductase, EC 1.18.1.2, 1.19.1.1
   NADP + H+ + Reduced-flavodoxins ⇌ NADPH + Oxidized-flavodoxins  (cytosol)
   Genes: (PAr_S19_assembly.RAST.CDS.5217 or PAr_S19_assembly.RAST.CDS.613) and (PAr_S19_assembly.RAST.CDS.1906 or PAr_S19_assembly.RAST.CDS.1938 or PAr_S19_assembly.RAST.CDS.267 or PAr_S19_assembly.RAST.CDS.4709)

381. rxn04132
   H2O + 5-Hydroxyisourate → CO2 + H+ + (R)-Allantoin  (cytosol)
   Genes: unknown gene

382. ATP aminohydrolase, EC 3.5.4.18
   H2O + ATP + H+ → NH3 + ITP  (cytosol)
   Genes: unknown gene

383. rxn04133
   H2O + 5-Hydroxyisourate → CO2 + H+ + Allantoin  (cytosol)
   Genes: unknown gene

384. enterobactin Fe(III) binding (spontaneous)
   Enterobactin + fe3 ⇌ Fe-enterochlin  (extracellular)
   Genes: unknown gene

385. O-Succinylbenzoyl-CoA 1,4-dihydroxy-2-naphthoate-lyase, EC 4.1.3.36
   Succinylbenzoyl-CoA → CoA + 1-4-Dihydroxy-2-naphthoate  (cytosol)
   Genes: unknown gene

386. trans-hexaprenyltranstransferase, EC 2.5.1.-, 2.5.1.30
   all-trans-Hexaprenyl diphosphate + Isopentenyldiphosphate → PPi + H+ + all-trans-Heptaprenyl diphosphate  (cytosol)
   Genes: PAr_S19_assembly.RAST.CDS.4638

387. rxn12008, EC 2.5.1.-
   all-trans-Heptaprenyl diphosphate + Isopentenyldiphosphate → PPi + H+ + Farnesylfarnesylgeraniol  (cytosol)
   Genes: PAr_S19_assembly.RAST.CDS.4638

388. biotin-carboxyl-carrier-protein:carbon-dioxide ligase (ADP-forming), EC 6.3.4.14
   ATP + H2CO3 + Holo-[carboxylase] → ADP + Phosphate + H+ + Carboxybiotin-carboxyl-carrier protein  (cytosol)
   Genes: (PAr_S19_assembly.RAST.CDS.5276 or PAr_S19_assembly.RAST.CDS.5276_mRNA) and PAr_S19_assembly.RAST.CDS.3933 and (PAr_S19_assembly.RAST.CDS.4983 or PAr_S19_assembly.RAST.CDS.4983_mRNA or PAr_S19_assembly.RAST.CDS.5275 or PAr_S19_assembly.RAST.CDS.5275_mRNA)

389. Acetyl-CoA:carbon-dioxide ligase (ADP-forming), EC 6.4.1.2
   Acetyl-CoA + Carboxybiotin-carboxyl-carrier protein → Malonyl-CoA + Holo-[carboxylase]  (cytosol)
   Genes: (PAr_S19_assembly.RAST.CDS.662 or PAr_S19_assembly.RAST.CDS.662_mRNA) and (PAr_S19_assembly.RAST.CDS.1753 or PAr_S19_assembly.RAST.CDS.1753_mRNA)